Organism: Saccharomyces cerevisiae S288C
Source: YMDB

Proteins:
Probable 1-acyl-sn-glycerol-3-phosphate acyltransferase (SLC1, YDL052C, P33333); Glycerol-3-phosphate O-acyltransferase 1 (GPT1, YBL011W, P32784); Glycerol-3-phosphate O-acyltransferase 2 (GPT2, YKR067W, P36148); Lysophospholipid acyltransferase (ALE1, YOR175C, Q08548); CDP-diacylglycerol--glycerol-3-phosphate 3-phosphatidyltransferase (PGS1, YCL004W, P25578); Phosphatidate cytidylyltransferase (CDS1, YBR029C, P38221); Cardiolipin synthase (CRD1, YDL142C, Q07560); Lipase 5 (TGL5, YOR081C, Q12043); Lipase 4 (TGL4, YKR089C, P36165); Phosphatidylglycerophosphatase GEP4, mitochondrial (GEP4, YHR100C, P38812); Taz1p (N1NWI7); Cld1p (N1P9W4); Mitochondrial distribution and morphology protein 35 (MDM35, YKL053C-A, O60200); Mitochondrial distribution and morphology protein 10 (MDM10, YAL010C, P18409); Maintenance of mitochondrial morphology protein 1 (MMM1, YLL006W, P41800); Mitochondrial distribution and morphology protein 34 (MDM34, YGL219C, P53083); Phosphatidate cytidylyltransferase, mitochondrial (TAM41, YGR046W, P53230); Protein UPS1, mitochondrial (UPS1, YLR193C, Q05776); Lysophosphatidic acid:oleoyl-CoA acyltransferase 1 (LOA1, YPR139C, Q06508); Mitochondrial distribution and morphology protein 12 (MDM12, YOL009C, Q92328)

Metabolites:
Coenzyme A; Glycerol 3-phosphate; Pyrophosphate; LPA(16:0/0:0); Cytidine triphosphate; Palmityl-CoA; Dihydroxyacetone phosphate; Cytidine monophosphate; NADPH; NADP; hexadec-2-enoyl-CoA; palmitoyl-CoA; hydron; water; phosphate; PA(16:0/16:1(9Z)); CL(14:0/15:1(11Z)/16:1(9Z)/27:0); 1-MLCL(0:0/16:0/16:0/16:0); 2-MLCL(16:0/16:0/16:0/0:0); CDP-DG(14:0/15:1(11Z)); CDP-DG(16:1(9Z)/27:0); PA(14:0/15:1(11Z)); PGP(16:0/16:0); PG(16:0/16:0); Glycerone phosphate

Reactions of these enzymes among the pathway's metabolites:
1. PA(14:0/15:1(11Z)) + Hydrogen Ion + Cytidine triphosphate => Pyrophosphate + CDP-DG(14:0/15:1(11Z)); enzyme: Phosphatidate cytidylyltransferase (CDS1), Phosphatidate cytidylyltransferase, mitochondrial (TAM41)
2. CDP-DG(14:0/15:1(11Z)) + Glycerol 3-phosphate => PGP(16:0/16:0) + Hydrogen Ion + Cytidine monophosphate; enzyme: CDP-diacylglycerol--glycerol-3-phosphate 3-phosphatidyltransferase (PGS1)
3. PGP(16:0/16:0) + water => phosphate + PG(16:0/16:0); enzyme: Phosphatidylglycerophosphatase GEP4, mitochondrial (GEP4)
4. PG(16:0/16:0) + CDP-DG(16:1(9Z)/27:0) => Cytidine monophosphate + Hydrogen Ion + CL(14:0/15:1(11Z)/16:1(9Z)/27:0); enzyme: Cardiolipin synthase (CRD1)
5. CL(14:0/15:1(11Z)/16:1(9Z)/27:0) => 1-MLCL(0:0/16:0/16:0/16:0); enzyme: Cld1p (N1P9W4)
6. 2-MLCL(16:0/16:0/16:0/0:0) => CL(14:0/15:1(11Z)/16:1(9Z)/27:0); enzyme: Taz1p (N1NWI7)

Pathway: Cardiolipin Biosynthesis CL(14:0/15:1(11Z)/16:1(9Z)/27:0) (PW008844)